# Sphingolipid metabolism - Streptococcus suis GZ1 (serotype 2)
KEGG pathway ssw00600
Organism: Streptococcus suis GZ1 (serotype 2) (Prokaryotes > Bacteria > Bacilli > Streptococcus)
Projected from a reference pathway through KEGG orthologs, so not all of it need apply to this organism.
Class: Metabolism > Lipid metabolism

Reactions
- Digalactosylceramide => Galactosylceramide. Digalactosylceramide + H2O <=> Galactosylceramide + D-Galactose (R04019, EC 3.2.1.22). Catalysed by alpha-galactosidase: SSGZ1_0159, SSGZ1_1390.
- Gangliotriaosylceramide-II3 sulfate => Lactosylceramide sulfate. Gangliotriaosylceramide-II3 sulfate + H2O <=> Lactosylceramide sulfate + N-Acetyl-D-galactosamine (R12963, EC 3.2.1.52). Catalysed by hexosaminidase: SSGZ1_0621, SSGZ1_1730.
- Globoside => alpha-D-Galactosyl-(1->4)-beta-D-galactosyl-(1->4)-beta-D-glucosyl-(1<->1)-ceramide. alpha-D-Galactosyl-(1->4)-beta-D-galactosyl-(1->4)-beta-D-glucosyl-(1<->1)-ceramide + N-Acetyl-D-galactosamine <=> Globoside + H2O (R04184, EC 3.2.1.52). Catalysed by hexosaminidase: SSGZ1_0621, SSGZ1_1730.
- alpha-D-Galactosyl-(1->4)-beta-D-galactosyl-(1->4)-beta-D-glucosyl-(1<->1)-ceramide => Lactosylceramide. alpha-D-Galactosyl-(1->4)-beta-D-galactosyl-(1->4)-beta-D-glucosyl-(1<->1)-ceramide + H2O <=> D-Galactose + Lactosylceramide (R03618, EC 3.2.1.22). Catalysed by alpha-galactosidase: SSGZ1_0159, SSGZ1_1390.
- N-Acetyl-D-galactosaminyl-(N-acetylneuraminyl)-D-galactosyl-D-glucosylceramide => GM3. N-Acetyl-D-galactosaminyl-(N-acetylneuraminyl)-D-galactosyl-D-glucosylceramide + H2O <=> GM3 + N-Acetyl-D-galactosamine (R04586, EC 3.2.1.52). Catalysed by hexosaminidase: SSGZ1_0621, SSGZ1_1730.
- GA2 => Lactosylceramide. GA2 + H2O <=> Lactosylceramide + N-Acetyl-D-galactosamine (R03492, EC 3.2.1.52). Catalysed by hexosaminidase: SSGZ1_0621, SSGZ1_1730.
